Lactobacillus brevis TMW 1.465 (Tjmoutinho/Lactobacillus): alpha-Linolenic acid metabolism
Organism: Levilactobacillus brevis
3 reactions and 1 gene.
The model file names no subsystems; reactions are grouped by the subsystem or pathway that their identifiers have in BiGG, VMH, KEGG or MetaCyc, so a group may be only a fragment of its pathway.

1. rxn07680 (rxn07680_c), EC 1.1.1.211, 1.1.1.35
   NAD + 3-Hydroxy-OPC8-CoA <=> NADH + H+ + 3-Oxo-OPC8-CoA  (cytosol)
   Genes: 1580__SBML_DOT5SBML_DOT__peg_._1477

2. rxn07688 (rxn07688_c), EC 1.1.1.211, 1.1.1.35
   NAD + 3-Hydroxy-OPC4-CoA <=> NADH + H+ + 3-Oxo-OPC4-CoA  (cytosol)
   Genes: 1580__SBML_DOT5SBML_DOT__peg_._1477

3. rxn07684 (rxn07684_c), EC 1.1.1.211, 1.1.1.35
   NAD + 3-Hydroxy-OPC6-CoA <=> NADH + H+ + 3-Oxo-OPC6-CoA  (cytosol)
   Genes: 1580__SBML_DOT5SBML_DOT__peg_._1477